De Novo Triacylglycerol Biosynthesis TG(i-20:0/i-24:0/i-24:0) (SMP0103963, PW105003)

Organism: Mus musculus
Category: Metabolic

Summary:
A triglyceride (TG, triacylglycerol, TAG, or triacylglyceride) is an ester derived from glycerol and three fatty acids. Triglycerides are the main constituents of body fat in humans and other animals, as well as vegetable fat. They are also present in the blood to enable the bidirectional transference of adipose fat and blood glucose from the liver, and are a major component of human skin oils (Wikipedia). De novo biosynthesis of triglycerides is also known as the phosphatidic acid pathway, and it is mainly associated with the liver and adipose tissue. All membrane-localized enzymes are coloured dark green in the image. First, dihydroxyacetone phosphate (or glycerone phosphate) from glycolysis is used by the cytosolic enzyme glycerol-3-phosphate dehydrogenase [NAD(+)] to synthesize sn-glycerol 3-phosphate. Second, the mitochondrial outer membrane enzyme glycerol-3-phosphate acyltransferase esterifies an acyl-group to the sn-1 position of sn-glycerol 3-phosphate to form 1-acyl-sn-glycerol 3-phosphate (lysophosphatidic acid or LPA). The next three steps are localized to the endoplasmic reticulum membrane. The enzyme 1-acyl-sn-glycerol-3-phosphate acyltransferase converts LPA into phosphatidic acid (1,2-diacyl-sn-glycerol 3-phosphate) by esterifying an acyl-group to the sn-2 position of the glycerol backbone. Next, magnesium-dependent phosphatidate phosphatase catalyzes the conversion of phosphatidic acid into diacylglycerol. Last, the enzyme diacylglycerol O-acyltransferase synthesizes triacylglycerol from diacylglycerol and a fatty acyl-CoA.

Reactions:
1. NADH + Dihydroxyacetone phosphate + Hydrogen Ion => NAD + Glycerol 3-phosphate; enzyme: Glycerol-3-phosphate dehydrogenase [NAD(+)], cytoplasmic (Gpd1)
2. Isoeicosanoyl-CoA + Glycerol 3-phosphate => Coenzyme A + LPA(i-20:0/0:0); enzyme: Glycerol-3-phosphate acyltransferase 1, mitochondrial (Gpam)
3. Transport: LPA(i-20:0/0:0) [Mitochondrial Outer Membrane] => LPA(i-20:0/0:0) [Endoplasmic Reticulum Membrane]
4. Isotetracosanoyl-CoA + LPA(i-20:0/0:0) => Coenzyme A + PA(i-20:0/i-24:0); enzyme: 1-acyl-sn-glycerol-3-phosphate acyltransferase beta (Agpat2)
5. PA(i-20:0/i-24:0) + Water => DG(i-20:0/i-24:0/0:0) + Phosphate; enzyme: Phosphatidate phosphatase LPIN1 (Lpin1)
6. Isotetracosanoyl-CoA + DG(i-20:0/i-24:0/0:0) => Coenzyme A + TG(i-20:0/i-24:0/i-24:0); enzyme: Diacylglycerol O-acyltransferase 1 (Dgat1)

Linked pathways:
Glycolysis via Dihydroxyacetone phosphate

Proteins:
Diacylglycerol O-acyltransferase 1 (Dgat1, Q9Z2A7); Glycerol-3-phosphate acyltransferase 1, mitochondrial (Gpam, Q61586); Phosphatidate phosphatase LPIN1 (Lpin1, Q91ZP3); 1-acyl-sn-glycerol-3-phosphate acyltransferase beta (Agpat2, Q8K3K7); Glycerol-3-phosphate dehydrogenase [NAD(+)], cytoplasmic (Gpd1, P13707)

Metabolites:
Coenzyme A; DG(i-20:0/i-24:0/0:0); Dihydroxyacetone phosphate; Glycerol 3-phosphate; Hydrogen Ion; Isoeicosanoyl-CoA; Isotetracosanoyl-CoA; LPA(i-20:0/0:0); NAD; NADH; PA(i-20:0/i-24:0); Phosphate; TG(i-20:0/i-24:0/i-24:0); Water